One subsystem of EMBL GEMs Parascardovia denticolens DSM 10105 JCM 12538, a genome-scale metabolic model of Parascardovia denticolens DSM 10105 JCM 12538: 5 reactions and 1 gene.
The model file names no subsystems; reactions are grouped by the subsystem or pathway that their identifiers have in BiGG, VMH, KEGG or MetaCyc, so a group may be only a fragment of its pathway.

1. DCPDPS
   Farnesyl diphosphate + 7 Isopentenyl diphosphate => 7 Diphosphate + (E,E,E,E,E,E,E,Z,Z) Decaprenyl diphosphate  (cytosol)

2. UDPDPS2
   Isopentenyl diphosphate + (E,E,E,E,E,E,E,Z,Z) Decaprenyl diphosphate => Diphosphate + Undecaprenyl diphosphate  (cytosol)
   Genes: WP_006289784.1

3. Decaprenyl synthase, EC 2.5.1.91
   Farnesyl diphosphate + 7 Isopentenyl diphosphate => 7 Diphosphate + All trans Decaprenyl diphosphate  (cytosol)

4. Undecaprenyl-diphosphate synthase
   Isopentenyl diphosphate + All trans Decaprenyl diphosphate => Diphosphate + Undecaprenyl diphosphate  (cytosol)
   Genes: WP_006289784.1

5. 2C-methyl-D-erythritol 2,4 cyclodiphosphate dehydratase
   2-C-methyl-D-erythritol 2,4-cyclodiphosphate + H+ => 1-hydroxy-2-methyl-2-(E)-butenyl 4-diphosphate + H2O  (cytosol)

Subsystem: Polyprenyl Metabolism